One subsystem of iEco1288_CFT073 (cslavenc/allofbiologyateth), a genome-scale metabolic model of an organism or community that the file does not name: 10 reactions and 13 genes.

reaction | equation | compartment | EC | gene rule | PMID
4-(2-Aminoethyl)-1,2-benzenediol:oxygen oxidoreductase(deaminating)(flavin-containing) | Dopamine + O2 + H2O => Hydrogen peroxide + Ammonium + 3,4-Dihydroxyphenylacetaldehyde | periplasm | 1.4.3.6 | NONE | -
allantoinase | Allantoin + H2O => Allantoate + H+ | cytosol | 3.5.2.5 | c0626 | -
Nitrate reductase (Ubiquinol-8) | Nitrate [periplasm] + Ubiquinol-8 [cytosol] => Ubiquinone-8 [cytosol] + H2O [periplasm] + Nitrite [periplasm] | several | 1.7.99.4 | c2739 and c2741 and c2743 and c2744 and c2745 | -
nitrite Reductase (Ubiquinole-8, periplasm) | 2 H+ [periplasm] + Nitrite [periplasm] + 3 Ubiquinol-8 [cytosol] => 3 Ubiquinone-8 [cytosol] + Ammonium [periplasm] + 2 H2O [periplasm] | several | - | c5066 and c5067 and c5068 and c5069 | -
nitrite Reductase (Menaquinole-8, periplasm) | 3 Menaquinol 8 [cytosol] + Nitrite [periplasm] + 2 H+ [periplasm] => 3 Menaquinone 8 [cytosol] + Ammonium [periplasm] + 2 H2O [periplasm] | several | - | c5066 and c5067 and c5068 and c5069 | -
Nitrate reductase (Menaquinol-8) (periplasm) | Nitrate [periplasm] + Menaquinol 8 [cytosol] => Menaquinone 8 [cytosol] + Nitrite [periplasm] + H2O [periplasm] | several | 1.7.99.4 | c2739 and c2741 and c2745 | -
nitric oxide dioxygenase | 2 Nitric oxide + Nicotinamide adenine dinucleotide - reduced + 2 O2 => H+ + 2 Nitrate + Nicotinamide adenine dinucleotide | cytosol | 1.14.12.17 | c3075 | -
nitric oxide dioxygenase | Nicotinamide adenine dinucleotide phosphate - reduced + 2 Nitric oxide + 2 O2 => H+ + Nicotinamide adenine dinucleotide phosphate + 2 Nitrate | cytosol | 1.14.12.17 | c3075 | -
Tyramine:oxygen oxidoreductase(deaminating)(flavin-containing) (periplasm) | O2 + Tyramine + H2O => Hydrogen peroxide + Ammonium + 4-Hydroxyphenylacetaldehyde | periplasm | 1.4.3.6 | NONE | -
Ureidoglycolate hydrolase | 2 H+ + (-)-Ureidoglycolate + H2O => 2 Ammonium + CO2 + Glyoxylate | cytosol | 3.5.3.19 | c0620 | -

Genes: NONE, c0626, c2739, c2741, c2743, c2744, c2745, c3075, c5066, c5067, c5068, c5069, c0620

Subsystem: Nitrogen Metabolism